GCA_006742065.1 (dienerlab/2026_strain_course): purine deoxyribonucleosides degradation I
Organism: an organism or community that the file does not name
13 reactions and 6 genes.

1. Adenosine aminohydrolase (rxn01137_c0), EC 3.5.4.4
   H2O + H+ + Adenosine -> NH3 + Inosine  (cytosol)
   Genes: AP019716_1_2492 or AP019717_1_604

2. inosine:phosphate alpha-D-ribosyltransferase (rxn01358_c0), EC 2.4.2.1
   Phosphate + Inosine <-> Ribose 1-phosphate + HYXN  (cytosol)
   Genes: AP019716_1_2492 or AP019716_1_799 or AP019716_1_907 or AP019716_1_914

3. Deoxyinosine:orthophosphate ribosyltransferase (rxn01985_c0), EC 2.4.2.2, 2.4.2.4
   Phosphate + Deoxyinosine <-> HYXN + deoxyribose-1-phosphate  (cytosol)
   Genes: AP019716_1_2492 or AP019716_1_758 or AP019716_1_799 or AP019716_1_907 or AP019716_1_914

4. Deoxyguanosine:orthophosphate ribosyltransferase (rxn01446_c0), EC 2.4.2.2, 2.4.2.4
   Phosphate + Deoxyguanosine <-> Guanine + deoxyribose-1-phosphate  (cytosol)
   Genes: AP019716_1_2492 or AP019716_1_758 or AP019716_1_799 or AP019716_1_907 or AP019716_1_914

5. guanosine:phosphate alpha-D-ribosyltransferase (rxn01548_c0), EC 2.4.2.1
   Phosphate + Guanosine <-> Ribose 1-phosphate + Guanine  (cytosol)
   Genes: AP019716_1_2492 or AP019716_1_799 or AP019716_1_907 or AP019716_1_914

6. Adenosine:phosphate alpha-D-ribosyltransferase (rxn01138_c0), EC 2.4.2.1
   Phosphate + Adenosine <-> Adenine + Ribose 1-phosphate  (cytosol)
   Genes: AP019716_1_2492 or AP019716_1_799 or AP019716_1_907 or AP019716_1_914

7. Deoxyadenosine:orthophosphate ribosyltransferase (rxn01859_c0), EC 2.4.2.1
   Phosphate + Deoxyadenosine <-> Adenine + deoxyribose-1-phosphate  (cytosol)
   Genes: AP019716_1_2492 or AP019716_1_799 or AP019716_1_907 or AP019716_1_914

8. deoxyuridine:orthophosphate 2-deoxy-D-ribosyltransferase (rxn01799_c0), EC 2.4.2.2, 2.4.2.4
   Phosphate + Deoxyuridine <-> Uracil + deoxyribose-1-phosphate  (cytosol)
   Genes: AP019716_1_2492 or AP019716_1_758 or AP019716_1_799 or AP019716_1_907 or AP019716_1_914

9. purine-nucleoside:phosphate ribosyltransferase (rxn01684_c0), EC 2.4.2.1
   Phosphate + Nebularine <-> Ribose 1-phosphate + Purine  (cytosol)
   Genes: AP019716_1_2492 or AP019716_1_799 or AP019716_1_907 or AP019716_1_914

10. N-Ribosylnicotinamide:orthophosphate ribosyltransferase (rxn01646_c0), EC 2.4.2.1
   Phosphate + N-Ribosylnicotinamide -> H+ + Ribose 1-phosphate + Nicotinamide  (cytosol)
   Genes: AP019716_1_2492 or AP019716_1_799 or AP019716_1_907 or AP019716_1_914

11. Nicotinate D-ribonucleoside:orthophosphate ribosyltransferase (rxn01647_c0), EC 2.4.2.1
   Phosphate + Nicotinate D-ribonucleoside -> H+ + Ribose 1-phosphate + Niacin  (cytosol)
   Genes: AP019716_1_2492 or AP019716_1_799 or AP019716_1_907 or AP019716_1_914

12. Xanthosine:orthophosphate ribosyltransferase (rxn01649_c0), EC 2.4.2.1
   Phosphate + Xanthosine -> Ribose 1-phosphate + XAN  (cytosol)
   Genes: AP019716_1_2492 or AP019716_1_799 or AP019716_1_907 or AP019716_1_914

13. Deoxyadenosine aminohydrolase (rxn01858_c0), EC 3.5.4.4
   H2O + H+ + Deoxyadenosine -> NH3 + Deoxyinosine  (cytosol)
   Genes: AP019716_1_2492 or AP019717_1_604